One subsystem of Helicobacter_pylori (ecoevolab/modelajemetabolico2026), a genome-scale metabolic model of Helicobacter pylori: 19 reactions and 11 genes.
The model file names no subsystems; reactions are grouped by the subsystem or pathway that their identifiers have in BiGG, VMH, KEGG or MetaCyc, so a group may be only a fragment of its pathway.

reaction | equation | compartment | EC | gene rule | PMID
Murein D,D-endopeptidase (murein3px4p) (periplasm) | H2O + Two disacharide linked murein units, tripeptide crosslinked tetrapeptide (A2pm->D-ala) (middle of chain) => Two linked disacharide tetrapeptide and tripeptide murein units (uncrosslinked, middle of chain) | periplasm | - | csd3 | -
Murein lytic transglycosylase (murein4p3p) (periplasm) | Two linked disacharide tetrapeptide and tripeptide murein units (uncrosslinked, middle of chain) => N-Acetyl-D-glucosamine(anhydrous)N-Acetylmuramyl-tripeptide + N-Acetyl-D-glucosamine(anhydrous)N-Acetylmuramyl-tetrapeptide | periplasm | - | OW489_RS04045 or OW489_RS05885 | -
N-Acetyl-D-glucosamine(anhydrous)N-Acetylmuramyl-tripeptide amidase (periplasm) | N-Acetyl-D-glucosamine(anhydrous)N-Acetylmuramyl-tripeptide + H2O => L-alanine-D-glutamate-meso-2,6-diaminoheptanedioate + N-Acetyl-D-glucosamine(anhydrous)N-Acetylmuramic acid | periplasm | - | - | -
Tripeptide (LalaDgluMdap) transport via ABC system (periplasm) | L-alanine-D-glutamate-meso-2,6-diaminoheptanedioate [periplasm] + ATP [cytosol] + H2O [cytosol] => L-alanine-D-glutamate-meso-2,6-diaminoheptanedioate [cytosol] + ADP [cytosol] + H+ [cytosol] + Phosphate [cytosol] | several | - | OW489_RS06730 or OW489_RS06725 or nikE or OW489_RS01745 or (OW489_RS06730 and nikE and OW489_RS01745) | -
UDP-N-acetylmuramate:L-alanyl-gamma-D-glutamyl-meso-diaminopimelate ligase | L-alanine-D-glutamate-meso-2,6-diaminoheptanedioate + ATP + UDP-N-acetylmuramate => ADP + H+ + Phosphate + UDP-N-acetylmuramoyl-L-alanyl-D-gamma-glutamyl-meso-2,6-diaminopimelate | cytosol | - | - | -
GlcNAc-anhMurNAc transport in via proton symport (periplasm) | N-Acetyl-D-glucosamine(anhydrous)N-Acetylmuramic acid [periplasm] + H+ [periplasm] => N-Acetyl-D-glucosamine(anhydrous)N-Acetylmuramic acid [cytosol] + H+ [cytosol] | several | - | - | -
N-Acetyl-D-glucosamine(anhydrous)N-Acetylmuramyl beta -1,4-N-acetylglucosaminidase | N-Acetyl-D-glucosamine(anhydrous)N-Acetylmuramic acid + H2O => N-Acetyl-D-glucosamine + 1,6-anhydrous-N-Acetylmuramate | cytosol | - | - | -
N-acetylglucosamine kinase | N-Acetyl-D-glucosamine + ATP => N-Acetyl-D-glucosamine 6-phosphate + ADP + H+ | cytosol | 2.7.1.59 | - | -
1,6-anhydrous-N-Acetylmuramate kinase | 1,6-anhydrous-N-Acetylmuramate + ATP + H2O => N-acetylmuramate 6-phosphate + ADP + H+ | cytosol | - | - | -
N-Acetyl-D-glucosamine(anhydrous)N-Acetylmuramyl-tetrapeptide amidase (periplasm) | N-Acetyl-D-glucosamine(anhydrous)N-Acetylmuramyl-tetrapeptide + H2O => L-alanine-D-glutamate-meso-2,6-diaminoheptanedioate-D-alanine + N-Acetyl-D-glucosamine(anhydrous)N-Acetylmuramic acid | periplasm | - | - | -
Tetrapeptide (LalaDgluMdapDala) transport via ABC system (periplasm) | L-alanine-D-glutamate-meso-2,6-diaminoheptanedioate-D-alanine [periplasm] + ATP [cytosol] + H2O [cytosol] => L-alanine-D-glutamate-meso-2,6-diaminoheptanedioate-D-alanine [cytosol] + ADP [cytosol] + H+ [cytosol] + Phosphate [cytosol] | several | - | OW489_RS06730 or OW489_RS06725 or nikE or OW489_RS01745 or (OW489_RS06730 and nikE and OW489_RS01745) | -
Tetrapeptide L,D-carboxypeptidase | L-alanine-D-glutamate-meso-2,6-diaminoheptanedioate-D-alanine + H2O => L-alanine-D-glutamate-meso-2,6-diaminoheptanedioate + D-Alanine | cytosol | - | - | -
N-Acetyl-D-glucosamine(anhydrous)N-Acetylmuramyl-tetrapeptide L,D-carboxypeptidase (periplasmic) | N-Acetyl-D-glucosamine(anhydrous)N-Acetylmuramyl-tetrapeptide + H2O => D-Alanine + N-Acetyl-D-glucosamine(anhydrous)N-Acetylmuramyl-tripeptide | periplasm | - | - | -
Murein D,D-endopeptidase (murein4px4px4p) (periplasm) | H2O + Three disacharide linked murein units (tetrapeptide crosslinked tetrapeptide (A2pm->D-ala) & tetrapeptide corsslinked tetrapeptide (A2pm->D-ala)) (middle of chain) => Three disacharide linked murein units (tetrapeptide crosslinked tetrapeptide (A2pm->D-ala), one uncrosslinked tetrapaptide) (middle of chain) | periplasm | - | csd3 | -
Murein lytic transglycosylase (murein4px4p4p) (periplasm) | Three disacharide linked murein units (tetrapeptide crosslinked tetrapeptide (A2pm->D-ala), one uncrosslinked tetrapaptide) (middle of chain) => N-Acetyl-D-glucosamine(anhydrous)N-Acetylmuramyl-tetrapeptide + Two disacharide linked murein units, tetrapeptide corsslinked tetrapeptide (A2pm->D-ala) (middle of chain) | periplasm | - | OW489_RS04045 or OW489_RS05885 | -
Murein D,D-endopeptidase (murein4px4p) (periplasm) | H2O + Two disacharide linked murein units, tetrapeptide corsslinked tetrapeptide (A2pm->D-ala) (middle of chain) => Two linked disacharide tetrapeptide murein units (uncrosslinked, middle of chain) | periplasm | - | csd3 | -
Murein lytic transglycosylase (murein4p4p) (periplasm) | Two linked disacharide tetrapeptide murein units (uncrosslinked, middle of chain) => 2 N-Acetyl-D-glucosamine(anhydrous)N-Acetylmuramyl-tetrapeptide | periplasm | - | OW489_RS04045 or OW489_RS05885 | -
Murein L,D-endopeptidase (murein3px3p) (periplasm) | H2O + Two disacharide linked murein units, tripeptide crosslinked tripeptide (A2pm->A2pm) (middle of chain) => Two linked disacharide tripeptide murein units (uncrosslinked, middle of chain) | periplasm | - | OW489_RS02660 or OW489_RS04265 or sppA or OW489_RS03985 | -
Murein lytic transglycosylase (murein3p3p) (periplasm) | Two linked disacharide tripeptide murein units (uncrosslinked, middle of chain) => 2 N-Acetyl-D-glucosamine(anhydrous)N-Acetylmuramyl-tripeptide | periplasm | - | OW489_RS04045 or OW489_RS05885 | -

Subsystem: Murein Recycling